2047.689 (emmamglass/PATHGENN): Glycerophospholipid metabolism
Organism: Rothia dentocariosa
12 reactions and 10 genes.
The model file names no subsystems; reactions are grouped by the subsystem or pathway that their identifiers have in BiGG, VMH, KEGG or MetaCyc, so a group may be only a fragment of its pathway.
Identifiers like lmay:DPV73_12325 are KEGG genes, often of other species, which seem to stand in for this genome's matching genes.

- H+ + ps_BS ⇌ CO2 + Phosphatidylethanolamine in the cytosol. Phsophatidyl-L-serine carboxy-lyase (EC 4.1.1.65), encoded by lmay:DPV73_12325.
- H2O + Phosphatidylethanolamine ⇌ 1,2-diacyl-sn-glycerol 3-phosphate + H+ + Aminoethanol in the cytosol. Phosphatidylethanolamine phosphatidohydrolase (EC 3.1.4.4), encoded by fsi:Flexsi_0525.
- Lecithin + H2O ⇌ Choline + H+ + 1,2-diacyl-sn-glycerol 3-phosphate in the cytosol. Phosphatidylcholine phosphatidohydrolase (EC 3.1.4.4), encoded by fsi:Flexsi_0525.
- CTP + 1,2-diacyl-sn-glycerol 3-phosphate ⇌ PPi + CDP-diacylglycerol in the cytosol. CTP:phosphatidate cytidyltransferase (EC 2.7.7.41), encoded by rdn:HMPREF0733_11538.
- CDP-diacylglycerol + Glycerol-3-phosphate ⇌ Phosphatidylglycerophosphate + CMP + H+ in the cytosol. CDPdiacylglycerol:sn-glycerol-3-phosphate 3-phosphatidyltransferase (EC 2.7.8.5), encoded by rdn:HMPREF0733_11575.
- 2 Phosphatidylglycerol ⇌ Glycerol + Cardiolipin in the cytosol. cardiolipin synthase (EC 2.7.8.-), encoded by raj:RA11412_0819 or xph:XppCFBP6546_13635.
- Glycerophosphoethanolamine + H2O → H+ + Glycerol-3-phosphate + Aminoethanol in the cytosol. Glycerophosphodiester phosphodiesterase (Glycerophosphoethanolamine) (EC 3.1.4.2, 3.1.4.46), encoded by rdn:HMPREF0733_10790.
- Glycerol-3-phosphate + CTP ⇌ CDPglycerol + PPi in the cytosol. CTP:sn-glycerol-3-phosphate cytidylyltransferase (EC 2.7.7.39), encoded by rdn:HMPREF0733_11469.
- FAD + Glycerol-3-phosphate ⇌ FADH2 + Glycerone-phosphate in the cytosol. RXN-6841 (EC 1.1.5.3, 1.1.99.5), encoded by rdn:HMPREF0733_11644.
- NAD + Glycerol-3-phosphate ⇌ NADH + H+ + Glycerone-phosphate in the cytosol. 1.1.1.8-RXN (EC 1.1.1.94), encoded by rdn:HMPREF0733_12142.
- NADP + Glycerol-3-phosphate ⇌ NADPH + H+ + Glycerone-phosphate in the cytosol. Glycerol-3-Phosphate Dehydrogenase (Nad(P)+)-(Nadp) (EC 1.1.1.94), encoded by rdn:HMPREF0733_12142.
- Glycerophosphocholine + H2O → H+ + Glycerol-3-phosphate + Choline in the cytosol. Sn-Glycero-3-Phosphocholine Glycerophosphohydrolase (EC 3.1.4.2, 3.1.4.46), encoded by rdn:HMPREF0733_10790.

Genes: lmay:DPV73_12325, raj:RA11412_0819, xph:XppCFBP6546_13635, rdn:HMPREF0733_11469, fsi:Flexsi_0525, rdn:HMPREF0733_11644, rdn:HMPREF0733_10790, rdn:HMPREF0733_11575, rdn:HMPREF0733_12142, rdn:HMPREF0733_11538